CoA synthesis in Klebsiella pneumoniae subsp pneumoniae KPNIH14
Subsystem of AGORA2 Klebsiella pneumoniae subsp pneumoniae KPNIH14, a genome-scale metabolic model of Klebsiella pneumoniae subsp pneumoniae KPNIH14, version 2.01. It holds 12 reactions and 18 genes.
Reactions are grouped by the subsystem they have in other AGORA2 strains.

1. ATP:Pantothenate 4-Phosphotransferase (r0578), EC 2.7.1.33
   ATP + pantetheine ⇌ ADP + proton + Pantetheine 4-phosphate  (cytoplasm)
   Genes: KPNIH14_RS00835
   MetaNetX MNXR5843

2. Phosphopantetheine Adenylyltransferase (Ec 2.7.7.3) (PTPAT)
   ATP + proton + Pantetheine 4-phosphate → Dephospho-CoA + Diphosphate  (cytoplasm)
   Genes: KPNIH14_RS07005 or WP_002922501.1
   MetaNetX MNXR4514

3. Dephospho Coenzyme A Kinase (DPCOAK), EC 2.7.1.24
   ATP + Dephospho-CoA → ADP + Coenzyme A + proton  (cytoplasm)
   Genes: KPNIH14_RS13420 or WP_002888649.1
   Rhea 18248; KEGG R00130; MetaNetX MNXR97762

4. 2 dehydropantoate formaldehyde lyase 3 methyl 2 oxobutanoate forming (2DHPL)
   2-Dehydropantoate ⇌ 3-methyl-2-oxobutanoate + formaldehyde  (cytoplasm)
   Genes: KPNIH14_RS04275
   MetaNetX MNXR7147

5. 3-methyl-2-oxobutanoate hydroxymethyltransferase (MOHMT), EC 2.1.2.11
   3-methyl-2-oxobutanoate + Water + 5,10-Methylenetetrahydrofolate → 2-Dehydropantoate + 5,6,7,8-Tetrahydrofolate  (cytoplasm)
   Genes: KPNIH14_RS09970 or WP_002888841.1 or KPNIH14_RS04275
   MetaNetX MNXR3626

6. 2 dehydropantoate 2 reductase (DPRr), EC 1.1.1.169
   2-Dehydropantoate + proton + Nicotinamide adenine dinucleotide phosphate - reduced ⇌ Nicotinamide adenine dinucleotide phosphate + (R)-Pantoate  (cytoplasm)
   Genes: KPNIH14_RS01970 or WP_002883178.1 or KPNIH14_RS26400 or KPNIH14_RS18990 or WP_002891462.1 or WP_004151586.1 or KPNIH14_RS26400 or KPNIH14_RS18990 or WP_002891462.1 or WP_004151586.1
   MetaNetX MNXR1788

7. pantothenate synthase (PANTS), EC 6.3.2.1
   beta-alanine + ATP + (R)-Pantoate → AMP + proton + (R)-Pantothenate + Diphosphate  (cytoplasm)
   Genes: KPNIH14_RS09975 or WP_002888835.1
   MetaNetX MNXR4088

8. Pantothenate Kinase (PNTK), EC 2.7.1.33
   ATP + (R)-Pantothenate → D-4-Phosphopantothenate + ADP + proton  (cytoplasm)
   Genes: KPNIH14_RS00835 or KPNIH14_RS00835
   Rhea 16376; KEGG R03018; MetaNetX MNXR103050

9. Phosphopantothenate-Cysteine Ligase (PPNCL3), EC 6.3.2.-, 6.3.2.5
   D-4-Phosphopantothenate + ATP + L-cysteine → N-((R)-4-Phosphopantothenoyl)-L-cysteine + AMP + proton + Diphosphate  (cytoplasm)
   Rhea 25159; KEGG R04230; MetaNetX MNXR103120

10. Phosphopantothenoylcysteine Decarboxylase (PPCDC), EC 4.1.1.36
   N-((R)-4-Phosphopantothenoyl)-L-cysteine + proton → Carbon dioxide + Pantetheine 4-phosphate  (cytoplasm)
   Rhea 16796; KEGG R03269; MetaNetX MNXR103098

11. acyl-carrier protein synthase (ACPS1), EC 2.7.8.7
   apoprotein + Coenzyme A → acyl carrier protein + proton + adenosine 3,5-bismonophosphate(4-)  (cytoplasm)
   Genes: KPNIH14_RS03380
   MetaNetX MNXR81542

12. [acyl-carrier-protein] phosphodiesterase (ACPpds), EC 3.1.4.14
   acyl carrier protein + Water → apoprotein + proton + Pantetheine 4-phosphate  (cytoplasm)
   Genes: KPNIH14_RS26285
   MetaNetX MNXR81549

Genes: KPNIH14_RS04275, KPNIH14_RS03380, KPNIH14_RS26285, KPNIH14_RS13420, WP_002888649.1, KPNIH14_RS01970, WP_002883178.1, KPNIH14_RS26400, KPNIH14_RS18990, WP_002891462.1, WP_004151586.1, KPNIH14_RS09970, WP_002888841.1, KPNIH14_RS09975, WP_002888835.1, KPNIH14_RS00835, KPNIH14_RS07005, WP_002922501.1